KBase model GCF_001606025.1: Nitrogen metabolism
Organism: Psychrobacter alimentarius
5 reactions and 6 genes.
The model file names no subsystems; reactions are grouped by the subsystem or pathway that their identifiers have in BiGG, VMH, KEGG or MetaCyc, so a group may be only a fragment of its pathway.

- 3 NADH + 5 H+ + Nitrite => 2 H2O + 3 NAD + NH3 in the cytosol. ammonium-hydroxide:NADP+ oxidoreductase (EC 1.6.6.-, 1.7.1.15, 1.7.1.4), encoded by nirB and A3K91_RS06110 and nirD and A3K91_RS06105.
- H+ + H2CO3 <=> H2O + CO2 in the cytosol. carbonate hydro-lyase (carbon-dioxide-forming) (EC 4.2.1.1), encoded by A3K91_RS01390.
- NADH + 2 O2 + 2 NO <=> NAD + H+ + 2 Nitrate in the cytosol. nitric oxide, NAD(P)H2:oxygen oxidoreductase (EC 1.14.12.17), encoded by A3K91_RS08360.
- NADPH + 2 O2 + 2 NO <=> NADP + H+ + 2 Nitrate in the cytosol. nitric oxide, NADPH2:oxygen oxidoreductase (EC 1.14.12.17), encoded by A3K91_RS08360.
- 3 NADPH + 5 H+ + Nitrite => 2 H2O + 3 NADP + NH3 in the cytosol. Nitrite reductase (NAD(P)H) (EC 1.7.1.4), encoded by (nirB and A3K91_RS06105) or nirD.